One subsystem of bin27.mdl (vicru93/Community-scale-metabolic-modelling-in-AD), a genome-scale metabolic model of an organism or community that the file does not name: 10 reactions and 15 genes.
The model file names no subsystems; reactions are grouped by the subsystem or pathway that their identifiers have in BiGG, VMH, KEGG or MetaCyc, so a group may be only a fragment of its pathway.

1. L-Cysteine:2-oxoglutarate aminotransferase, EC 2.6.1.1, 2.6.1.3
   2-Oxoglutarate + L-Cysteine <=> L-Glutamate + Mercaptopyruvate  (cytosol)
   Genes: bin27.fa_assembly.RAST.CDS.259 and bin27.fa_assembly.RAST.CDS.1499_mRNA and bin27.fa_assembly.RAST.CDS.1317_mRNA and bin27.fa_assembly.RAST.CDS.1499 and bin27.fa_assembly.RAST.CDS.1317
   Rhea 17444; KEGG R00895; MetaNetX MNXR96990

2. L-Cysteate:2-oxoglutarate aminotransferase, EC 2.6.1.1
   2-Oxoglutarate + L-Cysteate <=> L-Glutamate + 3-Sulfopyruvate  (cytosol)
   Genes: bin27.fa_assembly.RAST.CDS.259 and bin27.fa_assembly.RAST.CDS.1499_mRNA and bin27.fa_assembly.RAST.CDS.1317_mRNA and bin27.fa_assembly.RAST.CDS.1499 and bin27.fa_assembly.RAST.CDS.1317
   KEGG R02433; MetaNetX MNXR95161

3. ATP:L-methionine S-adenosyltransferase, EC 2.5.1.6
   H2O + ATP + L-Methionine => Phosphate + PPi + S-Adenosyl-L-methionine + H+  (cytosol)
   Genes: bin27.fa_assembly.RAST.CDS.205 and bin27.fa_assembly.RAST.CDS.205_mRNA
   Rhea 21083, 21081; KEGG R00177; MetaNetX MNXR101407

4. S-Adenosyl-L-methionine:L-homocysteine S-methyltransferase, EC 2.1.1.10
   S-Adenosyl-L-methionine + Homocysteine => S-Adenosyl-homocysteine + L-Methionine + H+  (cytosol)
   Rhea 21823; KEGG R00650; MetaNetX MNXR138506, MNXR100577

5. S-Adenosyl-L-homocysteine hydrolase, EC 3.3.1.1
   H2O + S-Adenosyl-homocysteine => Homocysteine + Adenosine  (cytosol)
   Genes: bin27.fa_assembly.RAST.CDS.1850 and bin27.fa_assembly.RAST.CDS.1850_mRNA
   Rhea 21711; KEGG R00192; MetaNetX MNXR95492, MNXR138021

6. 5-Methyltetrahydrofolate:L-homocysteine S-methyltransferase, EC 2.1.1.13
   Homocysteine + 5-Methyltetrahydrofolate <=> L-Methionine + Tetrahydrofolate  (cytosol)
   Genes: bin27.fa_assembly.RAST.CDS.211 and bin27.fa_assembly.RAST.CDS.1445 and bin27.fa_assembly.RAST.CDS.211_mRNA and bin27.fa_assembly.RAST.CDS.1445_mRNA
   Rhea 11175, 11173; KEGG R00946; MetaNetX MNXR139019, MNXR141853

7. L-methionine:oxidized-thioredoxin S-oxidoreductase, EC 1.8.4.13, 1.8.4.14
   H2O + L-Methionine + trdox <=> L-Methionine S-oxide + trdrd  (cytosol)
   Genes: bin27.fa_assembly.RAST.CDS.923 and bin27.fa_assembly.RAST.CDS.923_mRNA
   KEGG R02025; MetaNetX MNXR101484

8. S-adenosyl-L-methionine carboxy-lyase [(5-deoxy-5-adenosyl)(3-aminopropyl)methylsulfonium-forming], EC 4.1.1.50
   S-Adenosyl-L-methionine + H+ => CO2 + S-Adenosylmethioninamine  (cytosol)
   Rhea 15984, 15982; KEGG R00178; MetaNetX MNXR95455

9. S-Adenosylmethioninamine:putrescine 3-aminopropyltransferase, EC 2.5.1.16
   S-Adenosylmethioninamine + Putrescine => H+ + 5-Methylthioadenosine + Spermidine  (cytosol)
   Rhea 12724; KEGG R01920; MetaNetX MNXR95860

10. S-adenosyl-L-methionine methylthioadenosine-lyase (1-aminocyclopropane-1-carboxylate-forming), EC 4.4.1.14
   5-Methylthioadenosine + H+ + 1-Aminocyclopropane-1-carboxylate => S-Adenosyl-L-methionine  (cytosol)
   Rhea 21745, 21747; KEGG R00179; MetaNetX MNXR95394

Genes: bin27.fa_assembly.RAST.CDS.205, bin27.fa_assembly.RAST.CDS.205_mRNA, bin27.fa_assembly.RAST.CDS.259, bin27.fa_assembly.RAST.CDS.1499_mRNA, bin27.fa_assembly.RAST.CDS.1317_mRNA, bin27.fa_assembly.RAST.CDS.1499, bin27.fa_assembly.RAST.CDS.1317, bin27.fa_assembly.RAST.CDS.923, bin27.fa_assembly.RAST.CDS.923_mRNA, bin27.fa_assembly.RAST.CDS.211, bin27.fa_assembly.RAST.CDS.1445, bin27.fa_assembly.RAST.CDS.211_mRNA, bin27.fa_assembly.RAST.CDS.1445_mRNA, bin27.fa_assembly.RAST.CDS.1850, bin27.fa_assembly.RAST.CDS.1850_mRNA

Subsystem: Cysteine and methionine metabolism